Unconfirmed_Organism:___SEED_model (rprops/Ramlibacter--CW): Amino sugar and nucleotide sugar metabolism
Organism: an organism or community that the file does not name
6 reactions and 7 genes.
The model file names no subsystems; reactions are grouped by the subsystem or pathway that their identifiers have in BiGG, VMH, KEGG or MetaCyc, so a group may be only a fragment of its pathway.

- NADP + UDP-MurNAc <=> NADPH + H+ + UDP-N-acetylglucosamine enolpyruvate in the cytosol_0. UDP-N-acetylmuramate:NADP+ oxidoreductase (EC 1.1.1.158, 1.3.1.98), encoded by Ga0182879_104933.
- UDP-N-acetylglucosamine + Phosphoenolpyruvate <=> Phosphate + UDP-N-acetylglucosamine enolpyruvate in the cytosol_0. Phosphoenolpyruvate UDP N acetyl D glucosamine 1 carboxyvinyl transferase (EC 2.5.1.7), encoded by Ga0182879_106270.
- Acetyl-CoA + D-Glucosamine1-phosphate => CoA + H+ + N-Acetyl-D-glucosamine1-phosphate in the cytosol_0. Acetyl-CoA:D-glucosamine-1-phosphate N-acetyltransferase (EC 2.3.1.157), encoded by Ga0182879_103173 and Ga0182879_103173.
- UTP + N-Acetyl-D-glucosamine1-phosphate <=> PPi + UDP-N-acetylglucosamine in the cytosol_0. UTP:N-acetyl-alpha-D-glucosamine-1-phosphate uridylyltransferase (EC 2.7.7.23), encoded by Ga0182879_103173 and Ga0182879_103173.
- UDP-N-acetylglucosamine <=> UDP-N-acetyl-D-galactosamine in the cytosol_0. UDP-N-acetyl-D-glucosamine 4-epimerase (EC 5.1.3.2, 5.1.3.7), encoded by Ga0182879_10963 or Ga0182879_1062123 or Ga0182879_10249.
- D-Glucosamine1-phosphate <=> D-Glucosamine phosphate in the cytosol_0. D-Glucosamine 1-phosphate 1,6-phosphomutase (EC 5.4.2.10), encoded by Ga0182879_101227.

Genes: Ga0182879_10963, Ga0182879_1062123, Ga0182879_10249, Ga0182879_104933, Ga0182879_106270, Ga0182879_103173, Ga0182879_101227